One subsystem of P_copri_DSM18205 (cumbof/muODE), a genome-scale metabolic model of an organism or community that the file does not name: 21 reactions and 8 genes.

1. acetyl-CoA:phosphate acetyltransferase, EC 2.3.1.8
   Phosphate + Acetyl-CoA <-> CoA + Acetylphosphate  (cytosol)
   Genes: NZ_GG662006_1_20 or NZ_GG662010_1_113
   KEGG R00230; MetaNetX MNXR103319

2. ATP:acetate phosphotransferase, EC 2.7.2.1
   ATP + Acetate <-> ADP + Acetylphosphate  (cytosol)
   Genes: NZ_GG662010_1_114 or NZ_GG662011_1_18
   KEGG R00315; MetaNetX MNXR95269

3. Ethanol:NAD+ oxidoreductase, EC 1.1.1.1
   NAD + Ethanol <-> H+ + NADH + Acetaldehyde  (cytosol)
   Genes: NZ_GG662007_1_281 or NZ_GG662014_1_427
   KEGG R00754; MetaNetX MNXR95725

4. Glycerol:NAD+ oxidoreductase, EC 1.1.1.21
   NAD + Glycerol <-> H+ + NADH + D-Glyceraldehyde  (cytosol)
   Genes: NZ_GG662007_1_281 or NZ_GG662014_1_348 or NZ_GG662014_1_427 or NZ_GG662014_1_564
   KEGG R01036; MetaNetX MNXR95709

5. ATP:propanoate phosphotransferase, EC 2.7.2.15, 2.7.2.1
   ATP + Propionate <-> ADP + Propionyl phosphate  (cytosol)
   Genes: NZ_GG662010_1_114 or NZ_GG662011_1_18
   KEGG R01353; MetaNetX MNXR106946

6. Retinol:NAD+ oxidoreductase, EC 1.1.1.1
   NAD + Retinol <-> H+ + NADH + Retinal  (cytosol)
   Genes: NZ_GG662007_1_281 or NZ_GG662014_1_427
   KEGG R02124; MetaNetX MNXR103439

7. (R)-Mevalonate:NAD+ oxidoreductase, EC 1.1.1.1
   NADH + Mevaldate -> NAD + Mevalonic acid  (cytosol)
   Genes: NZ_GG662007_1_281 or NZ_GG662014_1_427
   KEGG R02246; MetaNetX MNXR107403

8. Propane-1,3-diol:NAD+ 1-oxidoreductase, EC 1.1.1.1
   H+ + NADH + Propanal <-> NAD + Optal  (cytosol)
   Genes: NZ_GG662007_1_281 or NZ_GG662014_1_427
   KEGG R02377; MetaNetX MNXR95727

9. Phenylethylalcohol:NAD+ oxidoreductase, EC 1.1.1.1
   NAD + 2-phenylethanol <-> H+ + NADH + alpha-Tolualdehyde  (cytosol)
   Genes: NZ_GG662007_1_281 or NZ_GG662014_1_427
   KEGG R02611; MetaNetX MNXR95722

10. 4-Hydroxyphenylethanol:NAD+ oxidoreductase, EC 1.1.1.1
   NAD + Tyrosol <-> H+ + NADH + 4-Hydroxyphenylacetaldehyde  (cytosol)
   Genes: NZ_GG662007_1_281 or NZ_GG662014_1_427
   KEGG R04304; MetaNetX MNXR108795

11. rxn03282, EC 1.1.1.1
   NAD + 5beta-Cholestane-3alpha,7alpha,26-triol <-> H+ + NADH + 3alpha,7alpha-Dihydroxy-5beta-cholestan-26-al  (cytosol)
   Genes: NZ_GG662007_1_281 or NZ_GG662014_1_427
   KEGG R04805; MetaNetX MNXR109129

12. 3,4-Dihydroxyphenylethyleneglycol:NAD+ oxidoreductase, EC 1.1.1.1
   NAD + 3,4-Dihydroxyphenylethyleneglycol <-> H+ + NADH + 3,4-Dihydroxymandelaldehyde  (cytosol)
   Genes: NZ_GG662007_1_281 or NZ_GG662014_1_427
   KEGG R04880; MetaNetX MNXR94833

13. 3-Methylbutanol:NAD(P) oxidoreductase, EC 1.1.1.1
   NAD + Isoamyl alcohol <-> H+ + NADH + 3-Methylbutanal  (cytosol)
   Genes: NZ_GG662007_1_281 or NZ_GG662014_1_427
   MetaNetX MNXR95720

14. 1-hydroxymethylnaphthalene:NAD+ oxidoreductase, EC 1.1.1.1
   NAD + 1-Naphthalenemethanol <-> H+ + NADH + 1-Naphthaldehyde  (cytosol)
   Genes: NZ_GG662007_1_281 or NZ_GG662014_1_427
   KEGG R06917; MetaNetX MNXR110642

15. (2-naphthyl)methanol:NAD+ oxidoreductase, EC 1.1.1.1
   NAD + (2-Naphthyl)methanol <-> H+ + NADH + 2-Naphthaldehyde  (cytosol)
   Genes: NZ_GG662007_1_281 or NZ_GG662014_1_427
   KEGG R06927; MetaNetX MNXR110652

16. Trichloroethanol:NAD+ oxidoreductase, EC 1.1.1.1
   H+ + NADH + Chloral hydrate -> H2O + NAD + Trichloroethanol  (cytosol)
   Genes: NZ_GG662007_1_281 or NZ_GG662014_1_427
   KEGG R07105; MetaNetX MNXR110813

17. alcophosphamide:NAD+ oxidoreductase, EC 1.1.1.1
   H+ + NADH + Aldophosphamide <-> NAD + Alcophosphamide  (cytosol)
   Genes: NZ_GG662007_1_281 or NZ_GG662014_1_427
   KEGG R08281; MetaNetX MNXR111836

18. 2-phenyl-1,3-propanediol monocarbamate:NAD+ oxidoreductase, EC 1.1.1.1
   NAD + 2-Phenyl-1,3-propanediol monocarbamate <-> H+ + NADH + 3-Carbamoyl-2-phenylpropionaldehyde  (cytosol)
   Genes: NZ_GG662007_1_281 or NZ_GG662014_1_427
   KEGG R08306; MetaNetX MNXR111858

19. 4-hydroxy-5-phenyltetrahydro-1,3-oxazin-2-one:NAD+ oxidoreductase, EC 1.1.1.1
   NAD + 4-Hydroxy-5-phenyltetrahydro-1,3-oxazin-2-one <-> H+ + NADH + 5-Phenyl-1,3-oxazinane-2,4-dione  (cytosol)
   Genes: NZ_GG662007_1_281 or NZ_GG662014_1_427
   KEGG R08310; MetaNetX MNXR111862

20. trans-3-Chloro-2-propene-1-ol:NAD+ oxidoreductase, EC 1.1.1.1
   NAD + trans-3-Chloro-2-propene-1-ol <-> H+ + NADH + 3-Chloroallyl aldehyde  (cytosol)
   Genes: NZ_GG662007_1_281 or NZ_GG662014_1_427
   KEGG R05233; MetaNetX MNXR109409

21. cis-3-Chloro-2-propene-1-ol:NAD+ oxidoreductase, EC 1.1.1.1
   NAD + cis-3-Chloro-2-propene-1-ol <-> H+ + NADH + cis-3-Chloroallyl aldehyde  (cytosol)
   Genes: NZ_GG662007_1_281 or NZ_GG662014_1_427
   KEGG R05234; MetaNetX MNXR109410

Genes: NZ_GG662006_1_20, NZ_GG662010_1_113, NZ_GG662010_1_114, NZ_GG662011_1_18, NZ_GG662007_1_281, NZ_GG662014_1_427, NZ_GG662014_1_348, NZ_GG662014_1_564

Subsystem: ethanolamine utilization